One subsystem of Generic genome-scale metabolic model of Homo sapiens (QuantitativeBiology/ai-hackathon-humangem), a genome-scale metabolic model of Homo sapiens: 64 reactions and 18 genes.

reaction | equation | compartment | EC | gene rule | PMID
5,6,7,8-tetrahydrobiopterin:NAD+ oxidoreductase | dihydrobiopterin + H+ + NADH ⇌ NAD+ + tetrahydrobiopterin | cytosol | 1.5.1.34 | QDPR | 7317032
dihydrofolate:NAD+ oxidoreductase | folate + NADH ⇌ dihydrofolate + NAD+ | cytosol | 1.5.1.3 | DHFR2 or DHFR | 15153070, 1631094, 6882460
5,6,7,8-tetrahydrofolate:NAD+ oxidoreductase | dihydrofolate + H+ + NADH ⇌ NAD+ + THF | cytosol | 1.5.1.3 | DHFR2 or DHFR | 15153070, 1631094, 6882460
formaldehyde to 5,10-methylene-THF conversion | formaldehyde + THF → 5,10-methylene-THF + H2O | cytosol | - | - | -
5,10-methylenetetrahydrofolate:NADP+ oxidoreductase | 5,10-methenyl-THF + NADPH ⇌ 5,10-methylene-THF + NADP+ | cytosol | 1.5.1.5 | MTHFD1 | 12937168, 14597174, 15033905, 16171773, 23838, 3053686, 8218174
5-methyltetrahydrofolate:NADP+ oxidoreductase | 5,10-methylene-THF + 2 H+ + NADPH → 5-methyl-THF + NADP+ | cytosol | 1.5.1.20 | MTHFR | 7920641
5-methyltetrahydrofolate:NAD+ oxidoreductase | 5,10-methylene-THF + 2 H+ + NADH → 5-methyl-THF + NAD+ | cytosol | 1.5.1.20 | MTHFR | 1119805, 2383427
5,10-methylenetetrahydrofolate:NAD+ oxidoreductase | 5,10-methenyl-THF + NADH ⇌ 5,10-methylene-THF + NAD+ | cytosol | 1.5.1.5 | MTHFD1 | -
5,6,7,8-tetrahydrofolate:NADP+ oxidoreductase | dihydrofolate + H+ + NADPH ⇌ NADP+ + THF | cytosol | 1.5.1.3 | DHFR2 or DHFR | 15153070, 16171773, 1631094, 6882460, 962851
Formate:tetrahydrofolate ligase (ADP-forming) | ATP + formate + THF → 10-formyl-THF + ADP + Pi | cytosol | 3.5.4.9, 6.3.4.3 | MTHFD1 | 12024029, 16171773, 3053686
10-formyltetrahydrofolate:NADP+ oxidoreductase | 10-formyl-THF + H2O + NADP+ → CO2 + H+ + NADPH + THF | cytosol | 1.5.1.6 | ALDH1L2 or ALDH1L1 | 10204077, 12065246, 2733692, 3196754
folylpolyglutamate synthase (glutamate) | 4 ATP + 4 glutamate + THF → 4 ADP + 4 H+ + pentaglutamyl-folate(THF) + 4 Pi | cytosol | 6.3.2.17 | FPGS | -
folylpolyglutamate synthase (glutamate) | ATP + glutamate + pentaglutamyl-folate(THF) → ADP + H+ + hexaglutamyl-folate(THF) + Pi | cytosol | 6.3.2.17 | FPGS | -
folylpolyglutamate synthase (glutamate) | ATP + glutamate + hexaglutamyl-folate(THF) → ADP + H+ + heptaglutamyl-folate(THF) + Pi | cytosol | 6.3.2.17 | FPGS | -
5,10-Methenyltetrahydrofolate 5-hydrolase (decyclizing) | 10-formyl-THF + H+ ⇌ 5,10-methenyl-THF + H2O | cytosol | 3.5.4.9 | MTHFD1 | 12937168, 16171773, 3053686
5-Formiminotetrahydrofolate ammonia-lyase (cyclizing) | 5,10-methenyl-THF + NH3 ⇌ 5-formiminotetrahydrofolate + H+ | cytosol | 4.3.1.4 | FTCD | 10673422, 10773664, 14697341, 15272307, 7050870
10-Formyltetrahydrofolate:L-glutamate ligase (ADP-forming) | 10-formyl-THF + 4 ATP + 4 glutamate → 10-formyl-THF-glu(5) + 4 ADP + 4 H+ + 4 Pi | cytosol | 6.3.2.17 | FPGS | -
folylpolyglutamate synthase (10-formyl-THF-glu(5)) | 10-formyl-THF-glu(5) + ATP + glutamate → 10-formyl-THF-glu(6) + ADP + H+ + Pi | cytosol | 6.3.2.17 | FPGS | -
folylpolyglutamate synthase (10-formyl-THF-glu(6)) | 10-formyl-THF-glu(6) + ATP + glutamate → 10-formyl-THF-glu(7) + ADP + H+ + Pi | cytosol | 6.3.2.17 | FPGS | -
dihydrofolate:NADP+ oxidoreductase | folate + NADPH ⇌ dihydrofolate + NADP+ | cytosol | 1.5.1.3 | DHFR2 or DHFR | 15153070, 16171773, 1631094, 4396284, 6882460, 962851
folylpolyglutamate synthase (dihydrofolate) | 4 ATP + dihydrofolate + 4 glutamate → 4 ADP + 4 H+ + pentaglutamyl-folate(DHF) + 4 Pi | cytosol | 6.3.2.17 | FPGS | -
folylpolyglutamate synthase (glutamate) | ATP + glutamate + pentaglutamyl-folate(DHF) → ADP + H+ + hexaglutamyl-folate(DHF) + Pi | cytosol | 6.3.2.17 | FPGS | -
folylpolyglutamate synthase (glutamate) | ATP + glutamate + hexaglutamyl-folate(DHF) → ADP + H+ + heptaglutamyl-folate(DHF) + Pi | cytosol | 6.3.2.17 | FPGS | -
dihydrofolate:NADP+ oxidoreductase | folate + NADPH → dihydrofolate + NADP+ | mitochondria | 1.5.1.3 | DHFR2 or DHFR | 15153070, 16171773, 1631094, 4396284, 6882460, 962851
5,6,7,8-tetrahydrofolate:NADP+ oxidoreductase | dihydrofolate + H+ + NADPH ⇌ NADP+ + THF | mitochondria | 1.5.1.3 | DHFR2 or DHFR | 15153070, 16171773, 1631094, 6882460, 962851
Formate:tetrahydrofolate ligase (ADP-forming) | ATP + formate + THF → 10-formyl-THF + ADP + Pi | mitochondria | 3.5.4.9, 6.3.4.3 | MTHFD2 or MTHFD1L or MTHFD2L | 12024029, 16171773, 3053686
5,10-Methenyltetrahydrofolate 5-hydrolase (decyclizing) | 10-formyl-THF + H+ ⇌ 5,10-methenyl-THF + H2O | mitochondria | 3.5.4.9 | MTHFD2 or MTHFD1L or MTHFD2L | 12937168, 16171773, 3053686
5,10-methylenetetrahydrofolate:NAD+ oxidoreductase | 5,10-methenyl-THF + NADH ⇌ 5,10-methylene-THF + NAD+ | mitochondria | 1.5.1.15 | MTHFD2 or MTHFD2L | 12024029, 1392622, 16171773, 3258307, 8218174
5,10-methylenetetrahydrofolate:NADP+ oxidoreductase | 5,10-methenyl-THF + NADPH ⇌ 5,10-methylene-THF + NADP+ | mitochondria | 1.5.1.5 | MTHFD2 or MTHFD1 or MTHFD1L | 12937168, 14597174, 15033905, 16171773, 23838, 3053686, 8218174
serine hydroxymethyltransferase (5,10-methenyl-THF) | 5,10-methenyl-THF + H2O → 5-formyl-THF + H+ | mitochondria | 2.1.2.10 | SHMT2 | 11087421
5-Formyltetrahydrofolate cyclo-ligase (ADP-forming) | 5-formyl-THF + ATP → 5,10-methenyl-THF + ADP + Pi | mitochondria | 6.3.3.2 | MTHFS | 12207015, 12764149, 8522195
10-Formyltetrahydrofolate:L-glutamate ligase (ADP-forming) | 10-formyl-THF + 4 ATP + 4 glutamate → 10-formyl-THF-glu(5) + 4 ADP + 4 H+ + 4 Pi | mitochondria | 6.3.2.17 | FPGS | -
folylpolyglutamate synthase (10-formyl-THF-glu(5)) | 10-formyl-THF-glu(5) + ATP + glutamate → 10-formyl-THF-glu(6) + ADP + H+ + Pi | mitochondria | 6.3.2.17 | FPGS | -
folylpolyglutamate synthase (10-formyl-THF-glu(6)) | 10-formyl-THF-glu(6) + ATP + glutamate → 10-formyl-THF-glu(7) + ADP + H+ + Pi | mitochondria | 6.3.2.17 | FPGS | -
folylpolyglutamate synthase (glutamate) | 4 ATP + 4 glutamate + THF → 4 ADP + 4 H+ + pentaglutamyl-folate(THF) + 4 Pi | mitochondria | 6.3.2.17 | FPGS | -
folylpolyglutamate synthase (glutamate) | ATP + glutamate + pentaglutamyl-folate(THF) → ADP + H+ + hexaglutamyl-folate(THF) + Pi | mitochondria | 6.3.2.17 | FPGS | -
folylpolyglutamate synthase (glutamate) | ATP + glutamate + hexaglutamyl-folate(THF) → ADP + H+ + heptaglutamyl-folate(THF) + Pi | mitochondria | 6.3.2.17 | FPGS | -
folylpolyglutamate synthase (dihydrofolate) | 4 ATP + dihydrofolate + 4 glutamate → 4 ADP + 4 H+ + pentaglutamyl-folate(DHF) + 4 Pi | mitochondria | 6.3.2.17 | FPGS | -
folylpolyglutamate synthase (glutamate) | ATP + glutamate + pentaglutamyl-folate(DHF) → ADP + H+ + hexaglutamyl-folate(DHF) + Pi | mitochondria | 6.3.2.17 | FPGS | -
folylpolyglutamate synthase (glutamate) | ATP + glutamate + hexaglutamyl-folate(DHF) → ADP + H+ + heptaglutamyl-folate(DHF) + Pi | mitochondria | 6.3.2.17 | FPGS | -
GTP 3',8-cyclase [(8S)-3',8-cyclo-7,8-dihydroguanosine 5'-triphosphate-forming] | GTP + H2O → cPMP + PPi | cytosol | 4.1.99.22, 4.6.1.17 | MOCS1 | -
molybdenum cofactor synthesis (cPMP) | cPMP + 7 H+ + 8 NADPH + 2 PAPS → 8 H2O + molybdopterin + 8 NADP+ + 2 PAP | cytosol | 2.8.1.12 | MOCS2 | -
ATP:molybdopterin adenylyltransferase | ATP + H+ + molybdopterin → adenylated molybdopterin + PPi | cytosol | 2.7.7.75 | GPHN | -
gamma-glutamyl hydrolase (10-formyl-THF-glu(7)) | 10-formyl-THF-glu(7) + H2O → 10-formyl-THF-glu(6) + glutamate | extracellular | 3.4.19.9 | GGH | -
gamma-glutamyl hydrolase (10-formyl-THF-glu(6)) | 10-formyl-THF-glu(6) + H2O → 10-formyl-THF-glu(5) + glutamate | extracellular | 3.4.19.9 | GGH | -
gamma-glutamyl hydrolase (10-formyl-THF-glu(5)) | 10-formyl-THF-glu(5) + 4 H2O → 10-formyl-THF + 4 glutamate | extracellular | 3.4.19.9 | GGH | -
gamma-glutamyl hydrolase (10-formyl-THF-glu(7)) | 10-formyl-THF-glu(7) + H2O → 10-formyl-THF-glu(6) + glutamate | lysosome | 3.4.19.9 | GGH | -
gamma-glutamyl hydrolase (10-formyl-THF-glu(6)) | 10-formyl-THF-glu(6) + H2O → 10-formyl-THF-glu(5) + glutamate | lysosome | 3.4.19.9 | GGH | -
gamma-glutamyl hydrolase (10-formyl-THF-glu(5)) | 10-formyl-THF-glu(5) + 4 H2O → 10-formyl-THF + 4 glutamate | lysosome | 3.4.19.9 | GGH | -
gamma-glutamyl hydrolase (heptaglutamyl-folate(DHF)) | H2O + heptaglutamyl-folate(DHF) → glutamate + hexaglutamyl-folate(DHF) | extracellular | 3.4.19.9 | GGH | -
gamma-glutamyl hydrolase (hexaglutamyl-folate(DHF)) | H2O + hexaglutamyl-folate(DHF) → glutamate + pentaglutamyl-folate(DHF) | extracellular | 3.4.19.9 | GGH | -
gamma-glutamyl hydrolase (pentaglutamyl-folate(DHF)) | 4 H2O + pentaglutamyl-folate(DHF) → dihydrofolate + 4 glutamate | extracellular | 3.4.19.9 | GGH | -
gamma-glutamyl hydrolase (heptaglutamyl-folate(DHF)) | H2O + heptaglutamyl-folate(DHF) → glutamate + hexaglutamyl-folate(DHF) | lysosome | 3.4.19.9 | GGH | -
gamma-glutamyl hydrolase (hexaglutamyl-folate(DHF)) | H2O + hexaglutamyl-folate(DHF) → glutamate + pentaglutamyl-folate(DHF) | lysosome | 3.4.19.9 | GGH | -
gamma-glutamyl hydrolase (pentaglutamyl-folate(DHF)) | 4 H2O + pentaglutamyl-folate(DHF) → dihydrofolate + 4 glutamate | lysosome | 3.4.19.9 | GGH | -
gamma-glutamyl hydrolase (heptaglutamyl-folate(THF)) | H2O + heptaglutamyl-folate(THF) → glutamate + hexaglutamyl-folate(THF) | extracellular | 3.4.19.9 | GGH | -
gamma-glutamyl hydrolase (hexaglutamyl-folate(THF)) | H2O + hexaglutamyl-folate(THF) → glutamate + pentaglutamyl-folate(THF) | extracellular | 3.4.19.9 | GGH | -
tetrahydropteroyl-poly-gamma-glutamate gamma-glutamylhydrolase | 4 H2O + pentaglutamyl-folate(THF) → 4 glutamate + THF | extracellular | 3.4.19.9 | GGH | -
gamma-glutamyl hydrolase (heptaglutamyl-folate(THF)) | H2O + heptaglutamyl-folate(THF) → glutamate + hexaglutamyl-folate(THF) | lysosome | 3.4.19.9 | GGH | -
gamma-glutamyl hydrolase (hexaglutamyl-folate(THF)) | H2O + hexaglutamyl-folate(THF) → glutamate + pentaglutamyl-folate(THF) | lysosome | 3.4.19.9 | GGH | -
tetrahydropteroyl-poly-gamma-glutamate gamma-glutamylhydrolase | 4 H2O + pentaglutamyl-folate(THF) → 4 glutamate + THF | lysosome | 3.4.19.9 | GGH | -
5-Formyltetrahydrofolate cyclo-ligase (ADP-forming) | 5-formyl-THF + ATP → 5,10-methenyl-THF + ADP + Pi | cytosol | 6.3.3.2 | MTHFS | -
formate:NAD+ oxidoreductase | formate + NAD+ → CO2 + NADH | cytosol | 1.5.1.6 | ALDH1L2 or ALDH1L1 | -
5-Formyltetrahydrofolate:L-glutamate N-formiminotransferase | 5-formyl-THF + glutamate → H+ + THF + N-formyl-L-glutamate | cytosol | 2.1.2.5 | FTCD | -

Genes: QDPR, FTCD, DHFR2, DHFR, ALDH1L2, ALDH1L1, MTHFD1, MTHFD2, MTHFD1L, MTHFD2L, MTHFR, SHMT2, MTHFS, MOCS1, MOCS2, GPHN, FPGS, GGH

Subsystem: Folate metabolism